A KEGG organism pathway
Organism: Enterobacter sp. LU1 (Prokaryotes > Bacteria > Enterobacteria > Enterobacter)
Projected from a reference pathway through KEGG orthologs, so not all of it need apply to this organism.
Only part of this genome's gene assignments is listed here.

Genes
sbcB (FZF21_18575): exodeoxyribonuclease I [K01141; EC 3.1.11.1]
ligB (FZF21_09435): DNA ligase (NAD+) [K01972; EC 6.5.1.2]
ligA (FZF21_17080): DNA ligase (NAD+) [K01972; EC 6.5.1.2]
dnaE (FZF21_05880): DNA polymerase III subunit alpha [K02337; EC 2.7.7.7]
dnaN (FZF21_10020): DNA polymerase III subunit beta [K02338; EC 2.7.7.7]
holB (FZF21_01505): DNA polymerase III subunit delta' [K02341; EC 2.7.7.7]
dnaQ (FZF21_05720): DNA polymerase III subunit epsilon [K02342; EC 2.7.7.7]
dnaX (FZF21_04910): DNA polymerase III subunit gamma/tau [K02343; EC 2.7.7.7]
ssb1 (FZF21_08400): single-strand DNA-binding protein [K03111]
mutS (FZF21_15055): DNA mismatch repair protein MutS [K03555]
mutL (FZF21_07910): DNA mismatch repair protein MutL [K03572]
mutH (FZF21_14660): DNA mismatch repair protein MutH [K03573]
xseA (FZF21_16705): exodeoxyribonuclease VII large subunit [K03601; EC 3.1.11.6]
xseB (FZF21_05275): exodeoxyribonuclease VII small subunit [K03602; EC 3.1.11.6]
dam (FZF21_11970): DNA adenine methylase [K06223; EC 2.1.1.72]
recJ (FZF21_14375): single-stranded-DNA-specific exonuclease [K07462; EC 3.1.-.-]
exoX (FZF21_19425): exodeoxyribonuclease X [K10857; EC 3.1.11.-]

This pathway is Mismatch repair - Enterobacter sp. LU1.
KEGG pathway entl03430
Class: Genetic Information Processing > Replication and repair

DNA mismatch repair (MMR) is a highly conserved biological pathway that plays a key role in maintaining genomic stability. MMR corrects DNA mismatches generated during DNA replication, thereby preventing mutations from becoming permanent in dividing cells. MMR also suppresses homologous recombination and was recently shown to play a role in DNA damage signaling. Defects in MMR are associated with genome-wide instability, predisposition to certain types of cancer including HNPCC, resistance to certain chemotherapeutic agents, and abnormalities in meiosis and sterility in mammalian systems. The Escherichia coli MMR pathway has been extensively studied and is well characterized. In E. coli, the mismatch-activated MutS-MutL-ATP complex licenses MutH to incise the nearest unmethylated GATC sequence. UvrD and an exonuclease generate a gap. This gap is filled by pol III and DNA ligase. The GATC sites are then methylated by Dam. Several human MMR proteins have been identified based on their homology to E. coli MMR proteins. These include human homologs of MutS and MutL. Although E. coli MutS and MutL proteins are homodimers, human MutS and MutL homologs are heterodimers. The role of hemimethylated dGATC sites as a signal for strand discrimination is not conserved from E. coli to human. Human MMR is presumed to be nick-directed in vivo, and is thought to discriminate daughter and template strands using a strand-specific nick.
